One subsystem of KBase model GCF_000007725.1, a genome-scale metabolic model of Buchnera aphidicola str. Bp (Baizongia pistaciae): 17 reactions and 1 gene.
The model file names no subsystems; reactions are grouped by the subsystem or pathway that their identifiers have in BiGG, VMH, KEGG or MetaCyc, so a group may be only a fragment of its pathway.

- ATP + L-Glutamate + tRNA-Glu -> PPi + AMP + H+ + L-Glutamyl-tRNA-Glu in the cytosol. L-Glutamate:tRNA(Glu) ligase (AMP-forming) (EC 6.1.1.17, 6.1.1.24), encoded by BBP_RS00330. KEGG R05578.
- 2 H2O + 4 fe3 -> O2 + 4 H+ + 4 Fe2+ in the cytosol. Fe(II):oxygen oxidoreductase (EC 1.16.3.1), no gene assigned. KEGG R00078.
- Protoporphyrin + Fe2+ -> Heme + 2 H+ in the cytosol. protoheme ferro-lyase (protoporphyrin-forming) (EC 4.99.1.1), no gene assigned. KEGG R00310.
- Sirohydrochlorin + Fe2+ -> 2 H+ + Siroheme in the cytosol. S-Adenosyl-L-methionine:uroporphyrin-III C-methyltransferase (EC 4.99.1.4), no gene assigned. KEGG R02864.
- ATP + H+ + Cobinamide -> Triphosphate + Adenosyl cobinamide in the cytosol. ATP:cobinamide Cobeta-adenosyltransferase (EC 2.5.1.17), no gene assigned. KEGG R07268.
- ATP + Adenosyl cobinamide -> ADP + H+ + Adenosyl cobinamide phosphate in the cytosol. Adenosyl cobinamide kinase (EC 2.7.1.156), no gene assigned. KEGG R05221.
- GTP + Adenosyl cobinamide phosphate -> PPi + H+ + Adenosylcobinamide-GDP in the cytosol. Adenosyl cobinamide phosphate guanyltransferase (EC 2.7.7.62), no gene assigned. KEGG R05222.
- alpha-Ribazole + Adenosylcobinamide-GDP -> H+ + GMP + Calomide in the cytosol. Adenosylcobalamin 5'-phosphate synthase (EC 2.7.8.26), no gene assigned. KEGG R05223.
- 6 H2O + 2 Protoporphyrin -> 3 O2 + 2 ProtoporphyrinogenIX in the cytosol. Protoporphyrinogen-IX:oxygen oxidoreductase (EC 1.3.3.4), no gene assigned. KEGG R03222.
- 2 5-Aminolevulinate -> 2 H2O + H+ + Porphobilinogen in the cytosol. 5-aminolevulinate hydro-lyase (adding 5-aminolevulinate and cyclizing; porphobilinogen-forming) (EC 4.2.1.24), no gene assigned. KEGG R00036.
- H2O + 4 Porphobilinogen -> 4 NH3 + Hydroxymethylbilane in the cytosol. porphobilinogen:(4-[2-carboxyethyl]-3-[carboxymethyl]pyrrol-2-yl)methyltransferase (hydrolysing) (EC 2.5.1.61, 4.3.1.8), no gene assigned. KEGG R00084.
- Hydroxymethylbilane -> H2O + UroporphyrinogenIII in the cytosol. Hydroxymethylbilane hydro-lyase(cyclizing) (EC 4.2.1.75), no gene assigned. KEGG R03165.
- 4 H+ + UroporphyrinogenIII -> 4 CO2 + CoproporphyrinogenIII in the cytosol. Uroporphyrinogen-III carboxy-lyase (EC 4.1.1.37), no gene assigned. KEGG R03197.
- 2 S-Adenosyl-L-methionine + UroporphyrinogenIII -> 2 S-Adenosyl-homocysteine + H+ + Precorrin 2 in the cytosol. S-Adenosyl-L-methionine:uroporphyrin-III C-methyltransferase (EC 2.1.1.107), no gene assigned. KEGG R03194.
- NAD + Precorrin 2 -> NADH + 2 H+ + Sirohydrochlorin in the cytosol. S-Adenosyl-L-methionine:uroporphyrin-III C-methyltransferase (EC 1.3.1.76), no gene assigned. KEGG R03947.
- Nicotinate ribonucleotide + Dimethylbenzimidazole -> H+ + Niacin + alpha-Ribazole 5'-phosphate in the cytosol. Nicotinate-nucleotide:dimethylbenzimidazole phospho-D-ribosyltransferase (EC 2.4.2.21), no gene assigned. KEGG R04148.
- H2O + alpha-Ribazole 5'-phosphate -> Phosphate + alpha-Ribazole in the cytosol. alpha-ribazole 5-phosphate phosphatase (EC 3.1.3.73), no gene assigned. KEGG R04594.

Subsystem: Porphyrin and chlorophyll metabolism